Lactobacillus plantarum strain Nizo2485 (Tjmoutinho/Lactobacillus): Vitamin B6 metabolism
Organism: Lactiplantibacillus plantarum
7 reactions and 4 genes.
The model file names no subsystems; reactions are grouped by the subsystem or pathway that their identifiers have in BiGG, VMH, KEGG or MetaCyc, so a group may be only a fragment of its pathway.

reaction | equation | compartment | EC | gene rule | PMID
D-erythrose 4-phosphate:NAD+ oxidoreductase | H2O + NAD + D-Erythrose4-phosphate -> NADH + 2 H+ + 4-Phosphoerythronate | cytosol | 1.2.1.72 | 1590_._204_._peg_._2145 | -
ATP:pyridoxal 5'-phosphotransferase | ATP + Pyridoxal <-> ADP + Pyridoxal phosphate + H+ | cytosol | 2.7.1.35 | 1590_._204_._peg_._994 | -
O-Phospho-4-hydroxy-L-threonine phospho-lyase (adding water) | H2O + 4-(Phosphonooxy)-threonine -> Phosphate + 4-Hydroxy-L-threonine | cytosol | 4.2.3.1 | 1590_._204_._peg_._1189 | -
ATP:pyridoxine 5'-phosphotransferase | ATP + Pyridoxol <-> ADP + H+ + Pyridoxine phosphate | cytosol | 2.7.1.-, 2.7.1.35 | 1590_._204_._peg_._994 | -
ATP:pyridoxal 5'-phosphotransferase | ATP + PM <-> ADP + H+ + Pyridoxamine phosphate | cytosol | 2.7.1.35 | 1590_._204_._peg_._994 | -
O-Phospho-4-hydroxy-L-threonine:2-oxoglutarate aminotransferase | 2-Oxoglutarate + 4-(Phosphonooxy)-threonine <-> L-Glutamate + 2-Oxo-3-hydroxy-4-phosphobutanoate | cytosol | 2.6.1.52 | 1590_._204_._peg_._2342 | -
Pyridoxal 5-phosphate synthase | L-Glutamine + Glyceraldehyde3-phosphate + D-Ribulose5-phosphate -> 3 H2O + Phosphate + Pyridoxal phosphate + L-Glutamate + H+ | cytosol | - | - | -